Pathway: Microbial metabolism in diverse environments - Candidatus Minimicrobia naudis
KEGG pathway mnd01120
Organism: Candidatus Minimicrobia naudis (Prokaryotes > Bacteria > Bacteria incertae sedis > Minimicrobia)
Projected from a reference pathway through KEGG orthologs, so not all of it need apply to this organism.
Only part of this genome's gene assignments is listed here.
Class: Pathway map

Reactions
Carbamoyl phosphate <=> Ammonia + CO2. ATP + Ammonia + HCO3- <=> ADP + Carbamoyl phosphate + H2O (R00150, EC 2.7.2.2). Catalysed by carbamate kinase: arcC (KOY48_05155).
